AGORA2 Streptococcus pneumoniae GA58981: Cell wall biosynthesis
Organism: Streptococcus pneumoniae GA58981
52 reactions and 20 genes.

- N-Acetyl-beta-D-mannosaminyl-1,4-N-acetyl-D- glucosaminyldiphosphoundecaprenol + 45 CDPglycerol <-> 45 CMP + 45 H+ + Prenol-45n teichoic acid in the cytosol. CDP-glycerol polyglycerophosphate glycerophosphotransferase, no gene assigned. MetaNetX MNXR28650.
- 45 D-alanine + 45 ATP + Prenol-45n teichoic acid -> 45 AMP + 45 H2O + 45 Diphosphate + Prenol-45n teichoic acid-alanine substituted in the cytosol. D-alanine-polyphosphoribitol ligase, encoded by CN47_RS14440 and CN47_RS14455 and CN47_RS14445 and CN47_RS14450. MetaNetX MNXR28649.
- Peptidoglycan polymer (n-1 subunits) + Prenol-45n teichoic acid-alanine substituted <-> glycerol teichoic acid (n=45), linked, D-ala substituted + Undecaprenyl phosphate in the cytosol. Teichoic acid D-alanine substituted export, no gene assigned. MetaNetX MNXR28654.
- UDP-N-acetyl-alpha-D-glucosamine(2-) + Undecaprenyl phosphate -> UMP + Undecaprenyl diphospho N-acetyl-glucosamine in the cytosol. UDP-N-acetylglucosamine:undecaprenylphosphate N-acetylglucosamine -1-phosphate transferase (EC 2.7.8.33), no gene assigned. MetaNetX MNXR81467.
- H2O + 30 UDP-N-acetyl-D-galactosamine(2-) + 30 UDPglucose <-> minor teichoic acid (acetylgalactosamine glucose phosphate, n=30) + 30 UDP + 30 UMP in the cytosol. Minor teichoic acid synthesis (n=30), no gene assigned. MetaNetX MNXR84311.
- UDP-N-acetylmuramoyl-L-alanyl-gamma-D-glutamyl-L-lysyl-D-alanyl-D-alanine + Undecaprenyl phosphate -> Undecaprenyl-diphospho-N-acetylmuramoyl-L-alanyl-gamma-D-glutamyl-L-lysyl-D-alanyl-D-alanine + UMP in the cytosol. phospho-N-acetylmuramoyl-pentapeptide-transferase (gamma-glutamate) (EC 2.7.8.13), encoded by CN47_RS05250. MetaNetX MNXR55822.
- Undecaprenyl-diphospho-N-acetylmuramoyl-L-alanyl-gamma-D-glutamyl-L-lysyl-D-alanyl-D-alanine + UDP-N-acetyl-alpha-D-glucosamine(2-) -> H+ + Undecaprenyl-diphospho-N-acetylmuramoyl-(N-acetylglucosamine)-L-alanyl-gamma-D-glutamyl-L-lysyl-D-alanyl-D-alanine + UDP in the cytosol. UDP-N-acetylglucosamine-N-acetylmuramyl-(pentapeptide)pyrophosphoryl-undecaprenol N-acetylglucosamine transferase (EC 2.4.1.227), encoded by CN47_RS07105. MetaNetX MNXR55984.
- ATP + Ammonium + Undecaprenyl-diphospho-N-acetylmuramoyl-(N-acetylglucosamine)-L-alanyl-gamma-D-glutamyl-L-lysyl-D-alanyl-D-alanine -> ADP + H+ + phosphate + Undecaprenyl-diphospho-N-acetylmuramoyl-(N-acetylglucosamine)-L-alanyl-D-isoglutaminyl-L-lysyl-D-alanyl-D-alanine in the cytosol. glutamine synthetase (uaaGgla) (EC 6.3.1.2), encoded by CN47_RS06260. MetaNetX MNXR83020.
- Undecaprenyl phosphate + UDP-N-acetylmuramoyl-L-alanyl-D-glutamyl-meso-2,6-diaminopimeloyl-D-alanyl-D-alanine -> Undecaprenyl-diphospho-N-acetylmuramoyl-L-alanyl-D-glutamyl-meso-2,6-diaminopimeloyl-D-alanyl-D-alanine + UMP in the cytosol. phospho-N-acetylmuramoyl-pentapeptide-transferase (meso-2,6-diaminopimelate) (EC 2.7.8.13), encoded by CN47_RS05250. MetaNetX MNXR4101.
- UDP-N-acetyl-alpha-D-glucosamine(2-) + Undecaprenyl-diphospho-N-acetylmuramoyl-L-alanyl-D-glutamyl-meso-2,6-diaminopimeloyl-D-alanyl-D-alanine -> H+ + Undecaprenyl-diphospho-N-acetylmuramoyl-(N-acetylglucosamine)-L-ala-D-glu-meso-2,6-diaminopimeloyl-D-ala-D-ala + UDP in the cytosol. UDP-N-acetylglucosamine-N-acetylmuramyl-(pentapeptide)pyrophosphoryl-undecaprenol N-acetylglucosamine transferase (EC 2.4.1.227), encoded by CN47_RS07105. MetaNetX MNXR55985.
- ATP + Ammonium + Undecaprenyl-diphospho-N-acetylmuramoyl-(N-acetylglucosamine)-L-ala-D-glu-meso-2,6-diaminopimeloyl-D-ala-D-ala -> ADP + H+ + phosphate + Undecaprenyl-diphospho-N-acetylmuramoyl-(N-acetylglucosamine)-L-alanyl-D-glutaminyl-meso-2,6-diaminopimeloyl-D-alanyl-D-alanine in the cytosol. glutamine synthetase (uaagmda) (EC 6.3.1.2), encoded by CN47_RS06260. MetaNetX MNXR83021.
- Peptidoglycan polymer (n-1 subunits) + H+ + Undecaprenyl-diphospho-N-acetylmuramoyl-(N-acetylglucosamine)-L-ala-D-glu-meso-2,6-diaminopimeloyl-D-ala-D-ala -> Peptidoglycan polymer (n subunits) + CO2 + Undecaprenyl diphosphate in the cytosol. Peptidoglycan subunit synthesis, encoded by CN47_RS14055 or CN47_RS03565 or CN47_RS05705. MetaNetX MNXR67415.
- H2O + Undecaprenyl diphosphate -> H+ + phosphate + Undecaprenyl phosphate in the cytosol. undecaprenyl-diphosphatase (EC 3.6.1.27), no gene assigned. MetaNetX MNXR55989.
- Peptidoglycan polymer (n-1 subunits) + Prenol-45n teichoic acid-glucose substituted <-> glycerol teichoic acid (n=45), linked, glucose substituted + Undecaprenyl phosphate in the cytosol. Teichoic acid glucose substituted export, no gene assigned. MetaNetX MNXR28653.
- Peptidoglycan polymer (n-1 subunits) + Prenol-45n teichoic acid <-> glycerol teichoic acid (n=45), linked, unsubstituted + Undecaprenyl phosphate in the cytosol. Teichoic acid unsubstituted export, no gene assigned. MetaNetX MNXR28652.
- Prenol-45n teichoic acid + 45 UDPglucose <-> 45 H+ + Prenol-45n teichoic acid-glucose substituted + 45 UDP in the cytosol. Polyglycerol-phosphate alpha-glucosyltransferase, no gene assigned. MetaNetX MNXR80491.
- Acetyl-CoA + D-Glucosamine 1-phosphate -> N-Acetyl-D-glucosamine 1-phosphate + CoA + H+ in the cytosol. glucosamine-1-phosphate N-acetyltransferase (EC 2.3.1.157), encoded by 1131628.3.1054_5_4.peg. MetaNetX MNXR2417.
- ATP + Ammonium + Undecaprenyl-diphospho-N-acetylmuramoyl-(N-acetylglucosamine)-L-alanyl-D-glutamyl-L-lysyl-D-alanyl-D-alanine -> ADP + H+ + phosphate + Undecaprenyl-diphospho-N-acetylmuramoyl-(N-acetylglucosamine)-L-alanyl-D-glutaminyl-L-lysyl-D-alanyl-D-alanine in the cytosol. glutamine synthetase (uaaAgld) (EC 6.3.1.2), encoded by CN47_RS06260. MetaNetX MNXR83019.
- Glycerol 3-phosphate + fa6coa,Iso-C16:0 CoA Isohexadecanoyl-CoA <-> 1-hexadecanoyl-sn-glycerol 3-phosphate + CoA in the cytosol. Hexadecanoyl(palmitoyl)-glycerol-3-phosphate O-acyltransferase, encoded by CN47_RS03900 and CN47_RS07835. MetaNetX MNXR80496.
- 1,2-Diisoheptadecanoyl-sn-glycerol + UDPglucose <-> H+ + Monoglucosyl-1,2 diisoheptadecanoylglycerol + UDP in the cytosol. isoheptadecanoyl-UDP-glucosyltransferase (monoglucosyl), no gene assigned. MetaNetX MNXR80528.
- Monoglucosyl-1,2 diisoheptadecanoylglycerol + UDPglucose <-> Diglucosyl-1,2 diisoheptadecanoylglycerol + H+ + UDP in the cytosol. isoheptadecanoyl-UDP-glucosyltransferase (diglucosyl), no gene assigned. MetaNetX MNXR80519.
- 24 CDPglycerol + Diglucosyl-1,2 diisoheptadecanoylglycerol <-> 24 CMP + 24 H+ + Isoheptadecanoyllipoteichoic acid (n=24), linked, unsubstituted in the cytosol. isoheptadecanoyl-lipoteichoic acid synthesis (n=24), linked, unsubstituted (EC 2.7.8.12), no gene assigned. MetaNetX MNXR28749.
- Isoheptadecanoyllipoteichoic acid (n=24), linked, unsubstituted + 24 UDPglucose <-> 24 H+ + Isoheptadecanoyllipoteichoic acid (n=24), linked, glucose substituted + 24 UDP in the cytosol. Isoheptadecanoyl-lipoteichoic acid synthesis n=24 linked glucose substituted, no gene assigned. MetaNetX MNXR80537.
- 24 D-alanine + 24 ATP + Isoheptadecanoyllipoteichoic acid (n=24), linked, unsubstituted -> 24 AMP + 24 H2O + Isoheptadecanoyllipoteichoic acid (n=24), linked, D-alanine substituted + 24 Diphosphate in the cytosol. Isoheptadecanoyl-lipoteichoic acid synthesis n=24 unlinked D-alanine substituted, encoded by CN47_RS14440. MetaNetX MNXR28776.
- Isoheptadecanoyllipoteichoic acid (n=24), linked, unsubstituted + 24 UDP-N-acetyl-alpha-D-glucosamine(2-) <-> 24 H+ + Isoheptadecanoyllipoteichoic acid (n=24), linked, N-acetyl-D-glucosamine + 24 UDP in the cytosol. isoheptadecanoyl-lipoteichoic acid synthesis (n=24), linked, N-acetylglucosamine substituted (EC 2.7.8.-), no gene assigned. MetaNetX MNXR67457.
- D-Glucosamine 1-phosphate <-> D-Glucosamine 6-phosphate in the cytosol. phosphoglucosamine mutase (EC 5.4.2.10), encoded by 1131628.3.1716_3.peg. MetaNetX MNXR4183.
- Glycerol 3-phosphate + Stearoyl-CoA (n-C18:0CoA) -> 1-octadecanoyl-sn-glycerol 3-phosphate + CoA in the cytosol. Stearoyl-glycerol-3-phosphate O-acyltransferase, encoded by CN47_RS07835 and CN47_RS03900. MetaNetX MNXR92341.
- 1,2-Diacyl-sn-glycerol (dioctadecanoyl, n-C18:0) + UDPglucose -> H+ + Monoglucosyl-1,2 distearoylglycerol + UDP in the cytosol. Stearoyl-UDP-glucosyltransferase monoglucosyl, no gene assigned. MetaNetX MNXR94335.
- Monoglucosyl-1,2 distearoylglycerol + UDPglucose -> Diglucosyl-1,2 distearoylglycerol + H+ + UDP in the cytosol. Stearoyl-UDP-glucosyltransferase diglucosyl, no gene assigned. MetaNetX MNXR80518.
- 24 CDPglycerol + Diglucosyl-1,2 distearoylglycerol <-> 24 CMP + 24 H+ + Stearoyllipoteichoic acid (n=24), linked, unsubstituted in the cytosol. stearoyl-lipoteichoic acid synthesis (n=24), linked, unsubstituted (EC 2.7.8.12), no gene assigned. MetaNetX MNXR28748.
- Stearoyllipoteichoic acid (n=24), linked, unsubstituted + 24 UDPglucose <-> 24 H+ + Stearoyllipoteichoic acid (n=24), linked, glucose substituted + 24 UDP in the cytosol. Stearoyl-lipoteichoic acsd synthesis n=24 linked glucose substituted, no gene assigned. MetaNetX MNXR80536.
- 24 D-alanine + 24 ATP + Stearoyllipoteichoic acid (n=24), linked, unsubstituted -> 24 AMP + 24 H2O + 24 Diphosphate + Stearoyllipoteichoic acid (n=24), linked, D-alanine substituted in the cytosol. Stearoyl-lipoteichoic acid synthesis n=24 unlinked D-alanine substituted, encoded by CN47_RS14440. MetaNetX MNXR28775.
- Stearoyllipoteichoic acid (n=24), linked, unsubstituted + 24 UDP-N-acetyl-alpha-D-glucosamine(2-) <-> 24 H+ + Stearoyllipoteichoic acid (n=24), linked, N-acetyl-D-glucosamine + 24 UDP in the cytosol. stearoyl-lipoteichoic acid synthesis (n=24), linked, N-acetylglucosamine substituted (EC 2.7.8.-), no gene assigned. MetaNetX MNXR67456.
- Glycerol 3-phosphate + Tetradecanoyl-CoA (n-C14:0CoA) <-> 1-tetradecanoyl-sn-glycerol 3-phosphate + CoA in the cytosol. Tetradecanoyl-CoA(myristoyl)-glycerol-3-phosphate O-acyltransferase, encoded by CN47_RS07835 and CN47_RS03900. MetaNetX MNXR28660.
- dTDP-4-dehydro-6-deoxy-alpha-D-glucose(2-) -> dTDP-4-dehydro-6-deoxy-L-mannose(2-) in the cytosol. DTDP-4-Dehydrorhamnose 3, 5-Epimerase (EC 5.1.3.13), encoded by CN47_RS05370. MetaNetX MNXR74752.
- 24 CDPglycerol + Diglucosyl-1,2 dianteisoheptadecanoylglycerol <-> Anteisoheptadecanoyllipoteichoic acid (n=24), linked, unsubstituted + 24 CMP + 24 H+ in the cytosol. anteisoheptadecanoyl-lipoteichoic acid synthesis (n=24), linked, unsubstituted (EC 2.7.8.12), no gene assigned. MetaNetX MNXR28750.
- Anteisoheptadecanoyllipoteichoic acid (n=24), linked, unsubstituted + 24 UDPglucose <-> Anteisoheptadecanoyllipoteichoic acid (n=24), linked, glucose substituted + 24 H+ + 24 UDP in the cytosol. Anteisoheptadecanoyl-lipoteichoic acid synthesis n=24 linked glucose substituted, no gene assigned. MetaNetX MNXR80538.
- Anteisoheptadecanoyllipoteichoic acid (n=24), linked, unsubstituted + 24 D-alanine + 24 ATP -> Anteisoheptadecanoyllipoteichoic acid (n=24), linked, D-alanine substituted + 24 AMP + 24 H2O + 24 Diphosphate in the cytosol. Anteisoheptadecanoyl-lipoteichoic acid synthesis n=24 unlinked D-alanine substituted, encoded by CN47_RS14440. MetaNetX MNXR28777.
- Anteisoheptadecanoyllipoteichoic acid (n=24), linked, unsubstituted + 24 UDP-N-acetyl-alpha-D-glucosamine(2-) <-> Anteisoheptadecanoyllipoteichoic acid (n=24), linked, N-acetyl-D-glucosamine + 24 H+ + 24 UDP in the cytosol. anteisoheptadecanoyl-lipoteichoic acid synthesis (n=24), linked, N-acetylglucosamine substituted (EC 2.7.8.-), no gene assigned. MetaNetX MNXR67458.
- 24 D-alanine + 24 ATP + Myristoyllipoteichoic acid (n=24), linked, unsubstituted -> 24 AMP + 24 H2O + Myristoyllipoteichoic acid (n=24), linked, D-alanine substituted + 24 Diphosphate in the cytosol. Myristoyl-lipoteichoic acid synthesis n=24 unlinked D-alanine substituted, encoded by CN47_RS14440. MetaNetX MNXR94336.
- 24 D-alanine + 24 ATP + Palmitoyllipoteichoic acid (n=24), linked, unsubstituted -> 24 AMP + 24 H2O + Palmitoyllipoteichoic acid (n=24), linked, D-alanine substituted + 24 Diphosphate in the cytosol. Palmitoyl-lipoteichoic acid synthesis n=24 unlinked D-alanine substituted, encoded by CN47_RS14440. MetaNetX MNXR28773.
- Anteisopentadecanoyllipoteichoic acid (n=24), linked, unsubstituted + 24 D-alanine + 24 ATP -> Anteisopentadecanoyllipoteichoic acid (n=24), linked, D-alanine substituted + 24 AMP + 24 H2O + 24 Diphosphate in the cytosol. Anteisopentadecanoyl-lipoteichoic acid synthesis n=24 unlinked D-alanine substituted, encoded by CN47_RS14440. MetaNetX MNXR80543.
- 24 D-alanine + 24 ATP + Isotetradecanoyllipoteichoic acid (n=24), linked, unsubstituted -> 24 AMP + 24 H2O + Isotetradecanoyllipoteichoic acid (n=24), linked, D-alanine substituted + 24 Diphosphate in the cytosol. Isotetradecanoyl-lipoteichoic acid synthesis n=24 unlinked D-alanine substituted, encoded by CN47_RS14440. MetaNetX MNXR28778.
- 24 D-alanine + 24 ATP + Isopentadecanoyllipoteichoic acid (n=24), linked, unsubstituted -> 24 AMP + 24 H2O + Isopentadecanoyllipoteichoic acid (n=24), linked, D-alanine substituted + 24 Diphosphate in the cytosol. Isopentadecanoyl-lipoteichoic acid synthesis n=24 unlinked D-alanine substituted, encoded by CN47_RS14440. MetaNetX MNXR28779.
- 24 D-alanine + 24 ATP + Isohexadecanoyllipoteichoic acid (n=24), linked, unsubstituted -> 24 AMP + 24 H2O + Isohexadecanoyllipoteichoic acid (n=24), linked, D-alanine substituted + 24 Diphosphate in the cytosol. Isohexadecanoyl-lipoteichoic acid synthesis n=24 unlinked D-alanine substituted, encoded by CN47_RS14440. MetaNetX MNXR28781.
- H+ + NADPH + UDP-N-acetyl-3-O-(1-carboxyvinyl)-D-glucosamine -> NADP+ + UDP-N-acetylmuramate in the cytosol. UDP-N-acetylenolpyruvoylglucosamine reductase (EC 1.1.1.158), encoded by CN47_RS10765. MetaNetX MNXR55988.
- L-alanine + ATP + UDP-N-acetylmuramate -> ADP + H+ + phosphate + UDP-N-acetylmuramoyl-L-alanine in the cytosol. UDP-N-acetylmuramoyl-L-alanine synthetase (EC 6.3.2.8), encoded by CN47_RS11365. MetaNetX MNXR55986.
- ATP + D-Glutamate + UDP-N-acetylmuramoyl-L-alanine -> ADP + H+ + phosphate + UDP-N-acetylmuramoyl-L-alanyl-D-glutamate in the cytosol. UDP-N-acetylmuramoyl-L-alanyl-D-glutamate synthetase (EC 6.3.2.9), encoded by CN47_RS07100. MetaNetX MNXR5205.
- meso-2,6-Diaminoheptanedioate + ATP + UDP-N-acetylmuramoyl-L-alanyl-D-glutamate -> ADP + H+ + phosphate + UDP-N-acetylmuramoyl-L-alanyl-D-gamma-glutamyl-meso-2,6-diaminopimelate in the cytosol. UDP-N-acetylmuramoyl-L-alanyl-D-glutamyl-meso-2,6-diaminopimelate synthetase (EC 6.3.2.13), no gene assigned. MetaNetX MNXR5186.
- D-Alanyl-D-alanine + ATP + UDP-N-acetylmuramoyl-L-alanyl-D-gamma-glutamyl-meso-2,6-diaminopimelate -> ADP + H+ + phosphate + UDP-N-acetylmuramoyl-L-alanyl-D-glutamyl-meso-2,6-diaminopimeloyl-D-alanyl-D-alanine in the cytosol. UDP-N-acetylmuramoyl-L-alanyl-D-glutamyl-meso-2,6-diaminopimeloyl-D-alanyl-D-alanine synthetase (EC 6.3.2.15), no gene assigned. MetaNetX MNXR5251.
- Farnesyl diphosphate + 8 Isopentenyl diphosphate -> 8 Diphosphate + Undecaprenyl diphosphate in the cytosol. Undecaprenyl diphosphate synthase (EC 2.5.1.31), encoded by CN47_RS04945. MetaNetX MNXR55990.
- 2-Octaprenyl-6-methoxy-1,4-benzoquinone + S-Adenosyl-L-methionine -> 2-Octaprenyl-3-methyl-6-methoxy-1,4-benzoquinone + S-Adenosyl-L-homocysteine + H+ in the cytosol. URFGTT (EC 2.1.1.-), encoded by 1131628.3.1734_13.peg. MetaNetX MNXR56039.